Cell Envelope Biosynthesis in an organism or community that the file does not name
Subsystem of Btheta_base (Unsaif/metabolic_modelling_advancements), a genome-scale metabolic model of an organism or community that the file does not name. It holds 122 reactions and 43 genes.
The model file names no subsystems; reactions are grouped by the subsystem or pathway that their identifiers have in BiGG, VMH, KEGG or MetaCyc, so a group may be only a fragment of its pathway.

- Acetoacetyl-ACP + H+ + NADPH ⇌ (3R)-3-Hydroxyacyl-[acyl-carrier protein] + NADP+ in the cytosol. 3-oxoacyl-[acyl-carrier-protein] reductase (n-C4:0) (EC 1.1.1.100), encoded by NP_809043.1 or NP_811293.1 or NP_812682.1.
- (3R)-3-Hydroxyacyl-[acyl-carrier protein] → But-2-enoyl-[acyl-carrier protein] + H2O in the cytosol. 3-hydroxyacyl-[acyl-carrier-protein] dehydratase (n-C4:0) (EC 4.2.1.58), no gene assigned.
- But-2-enoyl-[acyl-carrier protein] + H+ + NADH → Butyryl-ACP (n-C4:0ACP) + NAD+ in the cytosol. Enoyl-[acyl-carrier-protein] reductase (NADH) (n-C4:0) (EC 2.3.1.-), encoded by NP_810468.1 or NP_813099.1.
- Butyryl-ACP (n-C4:0ACP) + H+ + Malonyl-[acyl-carrier protein] → 3-Oxohexanoyl-[acyl-carrier protein] + Acyl carrier protein + CO2 in the cytosol. 3-oxoacyl-[acyl-carrier-protein] synthase (n-C6:0) (EC 2.3.1.86), encoded by NP_809035.1 or NP_812270.1 or NP_812745.1.
- 3-Oxohexanoyl-[acyl-carrier protein] + H+ + NADPH ⇌ (R)-3-Hydroxyhexanoyl-[acyl-carrier protein] + NADP+ in the cytosol. 3-oxoacyl-[acyl-carrier-protein] reductase (n-C6:0) (EC 2.3.1.86), encoded by NP_809043.1 or NP_811293.1 or NP_812682.1.
- (R)-3-Hydroxyhexanoyl-[acyl-carrier protein] → H2O + Trans-Hex-2-enoyl-[acyl-carrier protein] in the cytosol. 3-hydroxyacyl-[acyl-carrier-protein] dehydratase (n-C6:0) (EC 4.2.1.59), no gene assigned.
- H+ + NADH + Trans-Hex-2-enoyl-[acyl-carrier protein] → Hexanoyl-ACP (n-C6:0ACP) + NAD+ in the cytosol. Enoyl-[acyl-carrier-protein] reductase (NADH) (n-C6:0) (EC 2.3.1.-), encoded by NP_810468.1 or NP_813099.1.
- H+ + Hexanoyl-ACP (n-C6:0ACP) + Malonyl-[acyl-carrier protein] → 3-Oxooctanoyl-[acyl-carrier protein] + Acyl carrier protein + CO2 in the cytosol. 3-oxoacyl-[acyl-carrier-protein] synthase (n-C8:0) (EC 2.3.1.86), encoded by NP_809035.1 or NP_812270.1 or NP_812745.1.
- 3-Oxooctanoyl-[acyl-carrier protein] + H+ + NADPH ⇌ (R)-3-Hydroxyoctanoyl-[acyl-carrier protein] + NADP+ in the cytosol. 3-oxoacyl-[acyl-carrier-protein] reductase (n-C8:0) (EC 2.3.1.86), encoded by NP_809043.1 or NP_811293.1 or NP_812682.1.
- (R)-3-Hydroxyoctanoyl-[acyl-carrier protein] → H2O + Trans-Oct-2-enoyl-[acyl-carrier protein] in the cytosol. 3-hydroxyacyl-[acyl-carrier-protein] dehydratase (n-C8:0) (EC 4.2.1.59), no gene assigned.
- H+ + NADH + Trans-Oct-2-enoyl-[acyl-carrier protein] → NAD+ + Octanoyl-ACP (n-C8:0ACP) in the cytosol. Enoyl-[acyl-carrier-protein] reductase (NADH) (n-C8:0) (EC 2.3.1.-), encoded by NP_810468.1 or NP_813099.1.
- H+ + Malonyl-[acyl-carrier protein] + Octanoyl-ACP (n-C8:0ACP) → 3-Oxodecanoyl-[acyl-carrier protein] + Acyl carrier protein + CO2 in the cytosol. 3-oxoacyl-[acyl-carrier-protein] synthase (n-C10:0) (EC 2.3.1.86), encoded by NP_809035.1 or NP_812270.1 or NP_812745.1.
- 3-Oxodecanoyl-[acyl-carrier protein] + H+ + NADPH ⇌ (R)-3-Hydroxydecanoyl-[acyl-carrier protein] + NADP+ in the cytosol. 3-oxoacyl-[acyl-carrier-protein] reductase (n-C10:0) (EC 2.3.1.86), encoded by NP_809043.1 or NP_811293.1 or NP_812682.1.
- (R)-3-Hydroxydecanoyl-[acyl-carrier protein] → H2O + Trans-Dec-2-enoyl-[acyl-carrier protein] in the cytosol. 3-hydroxyacyl-[acyl-carrier-protein] dehydratase (n-C10:0) (EC 4.2.1.59), no gene assigned.
- H+ + NADH + Trans-Dec-2-enoyl-[acyl-carrier protein] → Decanoyl-ACP (n-C10:0ACP) + NAD+ in the cytosol. Enoyl-[acyl-carrier-protein] reductase (NADH) (n-C10:0) (EC 2.3.1.-), encoded by NP_810468.1 or NP_813099.1.
- Decanoyl-ACP (n-C10:0ACP) + H+ + Malonyl-[acyl-carrier protein] → 3-Oxododecanoyl-[acyl-carrier protein] + Acyl carrier protein + CO2 in the cytosol. 3-oxoacyl-[acyl-carrier-protein] synthase (n-C12:0) (EC 2.3.1.86), encoded by NP_809035.1 or NP_812270.1 or NP_812745.1.
- 3-Oxododecanoyl-[acyl-carrier protein] + H+ + NADPH ⇌ (R)-3-Hydroxydodecanoyl-[acyl-carrier protein] + NADP+ in the cytosol. 3-oxoacyl-[acyl-carrier-protein] reductase (n-C12:0) (EC 2.3.1.86), encoded by NP_809043.1 or NP_811293.1 or NP_812682.1.
- (R)-3-Hydroxydodecanoyl-[acyl-carrier protein] → H2O + Trans-Dodec-2-enoyl-[acyl-carrier protein] in the cytosol. 3-hydroxyacyl-[acyl-carrier-protein] dehydratase (n-C12:0) (EC 4.2.1.59), no gene assigned.
- H+ + NADH + Trans-Dodec-2-enoyl-[acyl-carrier protein] → Dodecanoyl-ACP (n-C12:0ACP) + NAD+ in the cytosol. Enoyl-[acyl-carrier-protein] reductase (NADH) (n-C12:0) (EC 2.3.1.-), encoded by NP_810468.1 or NP_813099.1.
- Dodecanoyl-ACP (n-C12:0ACP) + H+ + Malonyl-[acyl-carrier protein] → 3-Oxotetradecanoyl-[acyl-carrier protein] + Acyl carrier protein + CO2 in the cytosol. 3-oxoacyl-[acyl-carrier-protein] synthase (n-C14:0) (EC 2.3.1.86), encoded by NP_809035.1 or NP_812270.1 or NP_812745.1.
- 3-Oxotetradecanoyl-[acyl-carrier protein] + H+ + NADPH ⇌ (R)-3-Hydroxytetradecanoyl-[acyl-carrier protein] + NADP+ in the cytosol. 3-oxoacyl-[acyl-carrier-protein] reductase (n-C14:0) (EC 2.3.1.86), encoded by NP_809043.1 or NP_811293.1 or NP_812682.1.
- (R)-3-Hydroxytetradecanoyl-[acyl-carrier protein] → H2O + Trans-Tetradec-2-enoyl-[acyl-carrier protein] in the cytosol. 3-hydroxyacyl-[acyl-carrier-protein] dehydratase (n-C14:0) (EC 4.2.1.59), no gene assigned.
- H+ + NADH + Trans-Tetradec-2-enoyl-[acyl-carrier protein] → Myristoyl-ACP (n-C14:0ACP) + NAD+ in the cytosol. Enoyl-[acyl-carrier-protein] reductase (NADH) (n-C14:0) (EC 2.3.1.-), encoded by NP_810468.1 or NP_813099.1.
- H+ + Malonyl-[acyl-carrier protein] + Myristoyl-ACP (n-C14:0ACP) → 3-Oxohexadecanoyl-[acyl-carrier protein] + Acyl carrier protein + CO2 in the cytosol. 3-oxoacyl-[acyl-carrier-protein] synthase (n-C16:0) (EC 2.3.1.86), encoded by NP_809035.1 or NP_812270.1 or NP_812745.1.
- 3-Oxohexadecanoyl-[acyl-carrier protein] + H+ + NADPH ⇌ R-3-hydroxypalmitoyl-[acyl-carrier protein] + NADP+ in the cytosol. 3-oxoacyl-[acyl-carrier-protein] reductase (n-C16:0) (EC 2.3.1.86), encoded by NP_809043.1 or NP_811293.1 or NP_812682.1.
- R-3-hydroxypalmitoyl-[acyl-carrier protein] → H2O + Trans-Hexadec-2-enoyl-[acyl-carrier protein] in the cytosol. 3-hydroxyacyl-[acyl-carrier-protein] dehydratase (n-C16:0) (EC 4.2.1.59), no gene assigned.
- H+ + NADH + Trans-Hexadec-2-enoyl-[acyl-carrier protein] → NAD+ + Palmitoyl-ACP (n-C16:0ACP) in the cytosol. Enoyl-[acyl-carrier-protein] reductase (NADH) (n-C16:0) (EC 1.3.1.9), encoded by NP_810468.1 or NP_813099.1.
- H+ + Malonyl-[acyl-carrier protein] + Palmitoyl-ACP (n-C16:0ACP) → 3-Oxooctadecanoyl-[acyl-carrier protein] + Acyl carrier protein + CO2 in the cytosol. 3-oxoacyl-[acyl-carrier-protein] synthase (n-C18:0) (EC 2.3.1.41), encoded by NP_809035.1 or NP_812270.1 or NP_812745.1.
- 3-Oxooctadecanoyl-[acyl-carrier protein] + H+ + NADPH ⇌ (R)-3-Hydroxyoctadecanoyl-[acyl-carrier protein] + NADP+ in the cytosol. 3-oxoacyl-[acyl-carrier-protein] reductase (n-C18:0) (EC 1.1.1.100), encoded by NP_809043.1 or NP_811293.1 or NP_812682.1.
- (R)-3-Hydroxyoctadecanoyl-[acyl-carrier protein] → H2O + Trans-octadec-2-enoyl-[acyl-carrier protein] in the cytosol. 3-hydroxyacyl-[acyl-carrier-protein] dehydratase (n-C18:0) (EC 4.2.1.61), no gene assigned.
- H+ + NADH + Trans-octadec-2-enoyl-[acyl-carrier protein] → NAD+ + Octadecanoyl-ACP (n-C18:0ACP) in the cytosol. Enoyl-[acyl-carrier-protein] reductase (NADH) (n-C18:0) (EC 1.3.1.9), encoded by NP_810468.1 or NP_813099.1.
- H+ + NADPH + Trans-octadec-2-enoyl-[acyl-carrier protein] → NADP+ + Octadecanoyl-ACP (n-C18:0ACP) in the cytosol. Enoyl-[acyl-carrier-protein] reductase (NADPH) (n-C18:0) (EC 1.3.1.10), encoded by NP_813099.1.
- Acyl carrier protein + ATP + Tetradecanoate (n-C14:0) → AMP + Myristoyl-ACP (n-C14:0ACP) + Diphosphate in the cytosol. Acyl-[acyl-carrier-protein] synthetase (n-C14:0) (EC 6.2.1.20), encoded by NP_809597.1.
- Acyl carrier protein + ATP + Tetradecenoate (n-C14:1) → AMP + Diphosphate + Cis-tetradec-7-enoyl-[acyl-carrier protein] (n-C14:1) in the cytosol. Acyl-[acyl-carrier-protein] synthetase  (n-C14:1) (EC 6.2.1.20), encoded by NP_809597.1.
- H+ + Malonyl-[acyl-carrier protein] + Cis-tetradec-7-enoyl-[acyl-carrier protein] (n-C14:1) → 3-oxo-cis-palm-9-eoyl-[acyl-carrier protein] + Acyl carrier protein + CO2 in the cytosol. 3-oxoacyl-[acyl-carrier-protein] synthase (n-C16:1) (EC 2.3.1.41), encoded by NP_809035.1 or NP_812270.1 or NP_812745.1.
- 3-oxo-cis-palm-9-eoyl-[acyl-carrier protein] + H+ + NADPH → (R)-3-hydroxy-cis-palm-9-eoyl-[acyl-carrier protein] + NADP+ in the cytosol. 3-oxoacyl-[acyl-carrier-protein] reductase (n-C16:1) (EC 1.1.1.100), encoded by NP_809043.1 or NP_811293.1 or NP_812682.1.
- (R)-3-hydroxy-cis-palm-9-eoyl-[acyl-carrier protein] → H2O + Trans-3-cis-9-palmitoleoyl-[acyl-carrier protein] in the cytosol. 3-hydroxyacyl-[acyl-carrier-protein] dehydratase (n-C16:1) (EC 4.2.1.61), no gene assigned.
- H+ + NADH + Trans-3-cis-9-palmitoleoyl-[acyl-carrier protein] → Cis-hexadec-9-enoyl-[acyl-carrier protein] (n-C16:1) + NAD+ in the cytosol. Enoyl-[acyl-carrier-protein] reductase (NADH) (n-C16:1) (EC 1.3.1.9), encoded by NP_810468.1 or NP_813099.1.
- H+ + Cis-hexadec-9-enoyl-[acyl-carrier protein] (n-C16:1) + Malonyl-[acyl-carrier protein] → 3-oxo-cis-vacc-11-enoyl-[acyl-carrier protein] + Acyl carrier protein + CO2 in the cytosol. 3-oxoacyl-[acyl-carrier-protein] synthase (n-C18:1) (EC 2.3.1.179), encoded by NP_809035.1 or NP_812270.1 or NP_812745.1.
- 3-oxo-cis-vacc-11-enoyl-[acyl-carrier protein] + H+ + NADPH → (R)-3-hydroxy-cis-vacc-11-enoyl-[acyl-carrier protein] + NADP+ in the cytosol. 3-oxoacyl-[acyl-carrier-protein] reductase (n-C18:1) (EC 1.1.1.100), encoded by NP_809043.1 or NP_811293.1 or NP_812682.1.
- (R)-3-hydroxy-cis-vacc-11-enoyl-[acyl-carrier protein] → H2O + Trans-3-cis-11-vacceoyl-[acyl-carrier protein] in the cytosol. 3-hydroxyacyl-[acyl-carrier-protein] dehydratase (n-C18:1) (EC 4.2.1.61), no gene assigned.
- H+ + NADH + Trans-3-cis-11-vacceoyl-[acyl-carrier protein] → NAD+ + Cis-octadec-11-enoyl-[acyl-carrier protein] (n-C18:1) in the cytosol. Enoyl-[acyl-carrier-protein] reductase (NADH) (n-C18:1) (EC 1.3.1.9), encoded by NP_810468.1 or NP_813099.1.
- H+ + NADPH + Trans-3-cis-11-vacceoyl-[acyl-carrier protein] → NADP+ + Cis-octadec-11-enoyl-[acyl-carrier protein] (n-C18:1) in the cytosol. Enoyl-[acyl-carrier-protein] reductase (NADPH) (n-C18:1) (EC 1.3.1.10), encoded by NP_813099.1.
- Acyl carrier protein + ATP + Hexadecanoate (n-C16:0) → AMP + Palmitoyl-ACP (n-C16:0ACP) + Diphosphate in the cytosol. Acyl-[acyl-carrier-protein] synthetase  (n-C16:0) (EC 6.2.1.20), encoded by NP_809597.1.
- Acyl carrier protein + ATP + Hexadecenoate (n-C16:1) → AMP + Cis-hexadec-9-enoyl-[acyl-carrier protein] (n-C16:1) + Diphosphate in the cytosol. Acyl-[acyl-carrier-protein] synthetase  (n-C16:1), encoded by NP_809597.1.
- Acyl carrier protein + ATP + Octadecenoate (n-C18:1) → AMP + Cis-octadec-11-enoyl-[acyl-carrier protein] (n-C18:1) + Diphosphate in the cytosol. Acyl-[acyl-carrier-protein] synthetase  (n-C18:1), encoded by NP_809597.1.
- Acyl carrier protein + ATP + Octadecanoate (n-C18:0) → AMP + Octadecanoyl-ACP (n-C18:0ACP) + Diphosphate in the cytosol. Acyl-[acyl-carrier-protein] synthetase  (n-C18:0) (EC 6.2.1.20), encoded by NP_809597.1.
- Acyl carrier protein + ATP + Dodecanoate (n-C12:0) → AMP + Dodecanoyl-ACP (n-C12:0ACP) + Diphosphate in the cytosol. Acyl-[acyl-carrier-protein] synthetase  (n-C12:0) (EC 6.2.1.), encoded by NP_809597.1.
- Acyl carrier protein + ATP + Decanoate (n-C10:0) → AMP + Decanoyl-ACP (n-C10:0ACP) + Diphosphate in the cytosol. Acyl-[acyl-carrier-protein] synthetase  (n-C10:0) (EC 6.2.1.20), encoded by NP_809597.1.
- Acyl carrier protein + ATP + Octanoate (n-C8:0) → AMP + Octanoyl-ACP (n-C8:0ACP) + Diphosphate in the cytosol. Acyl-[acyl-carrier-protein] synthetase  (n-C8:0) (EC 6.2.1.), encoded by NP_809597.1.
- H+ + NADPH + Trans-3-cis-9-palmitoleoyl-[acyl-carrier protein] → Cis-hexadec-9-enoyl-[acyl-carrier protein] (n-C16:1) + NADP+ in the cytosol. Enoyl-[acyl-carrier-protein] reductase (NADPH) (n-C16:1) (EC 1.3.1.10), encoded by NP_813099.1.
- H+ + NADPH + Trans-Hexadec-2-enoyl-[acyl-carrier protein] → NADP+ + Palmitoyl-ACP (n-C16:0ACP) in the cytosol. Enoyl-[acyl-carrier-protein] reductase (NADPH) (n-C16:0) (EC 1.3.1.10), encoded by NP_813099.1.
- H+ + NADPH + Trans-Tetradec-2-enoyl-[acyl-carrier protein] → Myristoyl-ACP (n-C14:0ACP) + NADP+ in the cytosol. Enoyl-[acyl-carrier-protein] reductase (NADPH) (n-C14:0) (EC 2.3.1.86), encoded by NP_813099.1.
- H+ + NADPH + Trans-Dodec-2-enoyl-[acyl-carrier protein] → Dodecanoyl-ACP (n-C12:0ACP) + NADP+ in the cytosol. Enoyl-[acyl-carrier-protein] reductase (NADPH) (n-C12:0) (EC 2.3.1.86), encoded by NP_813099.1.
- H+ + NADPH + Trans-Dec-2-enoyl-[acyl-carrier protein] → Decanoyl-ACP (n-C10:0ACP) + NADP+ in the cytosol. Enoyl-[acyl-carrier-protein] reductase (NADPH) (n-C10:0) (EC 2.3.1.86), encoded by NP_813099.1.
- Trans-Dec-2-enoyl-[acyl-carrier protein] ⇌ Cis-dec-3-enoyl-[acyl-carrier protein] (n-C10:1) in the cytosol. Trans-2-decenoyl-ACP isomerase, no gene assigned.
- Cis-dec-3-enoyl-[acyl-carrier protein] (n-C10:1) + H+ + Malonyl-[acyl-carrier protein] → 3-oxo-cis-dodec-5-enoyl-[acyl-carrier protein] + Acyl carrier protein + CO2 in the cytosol. 3-oxoacyl-[acyl-carrier-protein] synthase (n-C12:1) (EC 2.3.1.41), encoded by NP_809035.1 or NP_812270.1 or NP_812745.1.
- 3-oxo-cis-dodec-5-enoyl-[acyl-carrier protein] + H+ + NADPH → (R)-3-hydroxy-cis-dodec-5-enoyl-[acyl-carrier protein] + NADP+ in the cytosol. 3-oxoacyl-[acyl-carrier-protein] reductase (n-C12:1) (EC 1.1.1.100), encoded by NP_809043.1 or NP_811293.1 or NP_812682.1.
- (R)-3-hydroxy-cis-dodec-5-enoyl-[acyl-carrier protein] → H2O + Trans-3-cis-5-dodecenoyl-[acyl-carrier protein] in the cytosol. 3-hydroxyacyl-[acyl-carrier-protein] dehydratase (n-C12:1) (EC 4.2.1.61), no gene assigned.
- H+ + NADH + Trans-3-cis-5-dodecenoyl-[acyl-carrier protein] → Cis-dodec-5-enoyl-[acyl-carrier protein] (n-C12:1) + NAD+ in the cytosol. Enoyl-[acyl-carrier-protein] reductase (NADH) (n-C12:1) (EC 1.3.1.9), encoded by NP_810468.1 or NP_813099.1.
- Cis-dodec-5-enoyl-[acyl-carrier protein] (n-C12:1) + H+ + Malonyl-[acyl-carrier protein] → 3-oxo-cis-myristol-7-eoyl-[acyl-carrier protein] + Acyl carrier protein + CO2 in the cytosol. 3-oxoacyl-[acyl-carrier-protein] synthase (n-C14:1) (EC 2.3.1.41), encoded by NP_809035.1 or NP_812270.1 or NP_812745.1.
- 3-oxo-cis-myristol-7-eoyl-[acyl-carrier protein] + H+ + NADPH → (R)-3-hydroxy-cis-myristol-7-eoyl-[acyl-carrier protein] + NADP+ in the cytosol. 3-oxoacyl-[acyl-carrier-protein] reductase (n-C14:1) (EC 1.1.1.100), encoded by NP_809043.1 or NP_811293.1 or NP_812682.1.
- (R)-3-hydroxy-cis-myristol-7-eoyl-[acyl-carrier protein] → H2O + Trans-3-cis-7-myristoleoyl-[acyl-carrier protein] in the cytosol. 3-hydroxyacyl-[acyl-carrier-protein] dehydratase (n-C14:1) (EC 4.2.1.61), no gene assigned.
- H+ + NADH + Trans-3-cis-7-myristoleoyl-[acyl-carrier protein] → NAD+ + Cis-tetradec-7-enoyl-[acyl-carrier protein] (n-C14:1) in the cytosol. Enoyl-[acyl-carrier-protein] reductase (NADH) (n-C14:1) (EC 1.3.1.9), encoded by NP_810468.1 or NP_813099.1.
- H+ + NADPH + Trans-3-cis-7-myristoleoyl-[acyl-carrier protein] → NADP+ + Cis-tetradec-7-enoyl-[acyl-carrier protein] (n-C14:1) in the cytosol. Enoyl-[acyl-carrier-protein] reductase (NADPH) (n-C14:1) (EC 1.3.1.10), encoded by NP_813099.1.
- H+ + NADPH + Trans-3-cis-5-dodecenoyl-[acyl-carrier protein] → Cis-dodec-5-enoyl-[acyl-carrier protein] (n-C12:1) + NADP+ in the cytosol. Enoyl-[acyl-carrier-protein] reductase (NADPH) (n-C12:1) (EC 1.3.1.10), encoded by NP_813099.1.
- H+ + NADPH + Trans-Oct-2-enoyl-[acyl-carrier protein] → NADP+ + Octanoyl-ACP (n-C8:0ACP) in the cytosol. Enoyl-[acyl-carrier-protein] reductase (NADPH) (n-C8:0) (EC 2.3.1.86), encoded by NP_813099.1.
- H+ + NADPH + Trans-Hex-2-enoyl-[acyl-carrier protein] → Hexanoyl-ACP (n-C6:0ACP) + NADP+ in the cytosol. Enoyl-[acyl-carrier-protein] reductase (NADPH) (n-C6:0) (EC 2.3.1.86), encoded by NP_813099.1.
- But-2-enoyl-[acyl-carrier protein] + H+ + NADPH → Butyryl-ACP (n-C4:0ACP) + NADP+ in the cytosol. Enoyl-[acyl-carrier-protein] reductase (NADPH) (n-C4:0) (EC 2.3.1.86), encoded by NP_813099.1.
- 2 D-Alanine + ATP ⇌ ADP + D-Alanyl-D-alanine + H+ + Phosphate in the cytosol. D-alanine-D-alanine ligase (reversible) (EC 6.3.2.4), encoded by NP_812624.1.
- D-Alanyl-D-alanine + ATP + UDP-N-acetylmuramoyl-L-alanyl-D-gamma-glutamyl-meso-2,6-diaminopimelate → ADP + H+ + Phosphate + UDP-N-acetylmuramoyl-L-alanyl-D-glutamyl-meso-2,6-diaminopimeloyl-D-alanyl-D-alanine in the cytosol. UDP-N-acetylmuramoyl-L-alanyl-D-glutamyl-meso-2,6-diaminopimeloyl-D-alanyl-D-alanine synthetase (EC 6.3.2.10), encoded by NP_812555.1.
- Undecaprenyl phosphate + UDP-N-acetylmuramoyl-L-alanyl-D-glutamyl-meso-2,6-diaminopimeloyl-D-alanyl-D-alanine → Undecaprenyl-diphospho-N-acetylmuramoyl-L-alanyl-D-glutamyl-meso-2,6-diaminopimeloyl-D-alanyl-D-alanine + UMP in the cytosol. Phospho-N-acetylmuramoyl-pentapeptide-transferase (meso-2,6-diaminopimelate) (EC 2.7.8.13), encoded by NP_812363.1.
- UDP-N-acetyl-D-glucosamine + Undecaprenyl-diphospho-N-acetylmuramoyl-L-alanyl-D-glutamyl-meso-2,6-diaminopimeloyl-D-alanyl-D-alanine → H+ + Undecaprenyl-diphospho-N-acetylmuramoyl-(N-acetylglucosamine)-L-ala-D-glu-meso-2,6-diaminopimeloyl-D-ala-D-ala + UDP in the cytosol. UDP-N-acetylglucosamine-N-acetylmuramyl-(pentapeptide)pyrophosphoryl-undecaprenol N-acetylglucosamine transferase (EC 2.4.1.227), encoded by NP_812360.1.
- ATP [cytosol] + CoA [cytosol] + Decanoate (n-C10:0) [periplasm] + H+ [periplasm] → AMP [cytosol] + Decanoyl-CoA (n-C10:0CoA) [cytosol] + H+ [cytosol] + Diphosphate [cytosol]. Fatty-acid-CoA ligase (decanoate transport via vectoral Co-A coupling), encoded by NP_809597.1 or NP_811694.1.
- Decanoyl-CoA (n-C10:0CoA) + H2O → CoA + Decanoate (n-C10:0) + H+ in the cytosol. Fatty-acid-CoA thioesterase (decanoate) (EC 3.1.2.2), no gene assigned.
- ATP [cytosol] + CoA [cytosol] + Dodecanoate (n-C12:0) [periplasm] + H+ [periplasm] → AMP [cytosol] + Dodecanoyl-CoA (n-C12:0CoA) [cytosol] + H+ [cytosol] + Diphosphate [cytosol]. Fatty-acid-CoA ligase (dodecanoate transport via vectoral Co-A coupling), encoded by NP_809597.1 or NP_811694.1.
- Dodecanoyl-CoA (n-C12:0CoA) + H2O → CoA + Dodecanoate (n-C12:0) + H+ in the cytosol. Fatty-acid-CoA thioesterase (dodecanoate) (EC 3.1.2.2), no gene assigned.
- ATP [cytosol] + CoA [cytosol] + H+ [periplasm] + Tetradecanoate (n-C14:0) [periplasm] → AMP [cytosol] + H+ [cytosol] + Diphosphate [cytosol] + Tetradecanoyl-CoA (n-C14:0CoA) [cytosol]. Fatty-acid-CoA ligase (tetradecanoate transport via vectoral Co-A coupling), encoded by NP_809597.1 or NP_811694.1.
- H2O + Tetradecanoyl-CoA (n-C14:0CoA) → CoA + H+ + Tetradecanoate (n-C14:0) in the cytosol. Fatty-acid-CoA thioesterase (tetradecanoate) (EC 3.1.2.2), no gene assigned.
- ATP [cytosol] + CoA [cytosol] + H+ [periplasm] + Tetradecenoate (n-C14:1) [periplasm] → AMP [cytosol] + H+ [cytosol] + Diphosphate [cytosol] + Tetradecenoyl-CoA (n-C14:1CoA) [cytosol]. Fatty-acid-CoA ligase (tetradecenoate transport via vectoral Co-A coupling), encoded by NP_809597.1 or NP_811694.1.
- H2O + Tetradecenoyl-CoA (n-C14:1CoA) → CoA + H+ + Tetradecenoate (n-C14:1) in the cytosol. Fatty-acid-CoA thioesterase (tetradecenoate), no gene assigned.
- ATP [cytosol] + CoA [cytosol] + H+ [periplasm] + Hexadecanoate (n-C16:0) [periplasm] → AMP [cytosol] + H+ [cytosol] + Palmitoyl-CoA (n-C16:0CoA) [cytosol] + Diphosphate [cytosol]. Fatty-acid-CoA ligase (hexadecanoate transport via vectoral Co-A coupling), encoded by NP_809597.1 or NP_811694.1.
- H2O + Palmitoyl-CoA (n-C16:0CoA) → CoA + H+ + Hexadecanoate (n-C16:0) in the cytosol. Fatty-acid-CoA thioesterase (hexadecanoate) (EC 3.1.2.22), no gene assigned.
- ATP [cytosol] + CoA [cytosol] + H+ [periplasm] + Hexadecenoate (n-C16:1) [periplasm] → AMP [cytosol] + H+ [cytosol] + Hexadecenoyl-CoA (n-C16:1CoA) [cytosol] + Diphosphate [cytosol]. Fatty-acid-CoA ligase (hexadecenoate transport via vectoral Co-A coupling), encoded by NP_809597.1 or NP_811694.1.
- H2O + Hexadecenoyl-CoA (n-C16:1CoA) → CoA + H+ + Hexadecenoate (n-C16:1) in the cytosol. Fatty-acid-CoA thioesterase (hexadecenoate), no gene assigned.
- ATP [cytosol] + CoA [cytosol] + H+ [periplasm] + Octadecanoate (n-C18:0) [periplasm] → AMP [cytosol] + H+ [cytosol] + Diphosphate [cytosol] + Stearoyl-CoA (n-C18:0CoA) [cytosol]. Fatty-acid-CoA ligase (octadecanoate transport via vectoral Co-A coupling), encoded by NP_809597.1 or NP_811694.1.
- H2O + Stearoyl-CoA (n-C18:0CoA) → CoA + H+ + Octadecanoate (n-C18:0) in the cytosol. Fatty-acid-CoA thioesterase (octadecanoate) (EC 3.1.2.2), no gene assigned.
- ATP [cytosol] + CoA [cytosol] + H+ [periplasm] + Octadecenoate (n-C18:1) [periplasm] → AMP [cytosol] + H+ [cytosol] + Octadecenoyl-CoA (n-C18:1CoA) [cytosol] + Diphosphate [cytosol]. Fatty-acid-CoA ligase (octadecenoate transport via vectoral Co-A coupling), encoded by NP_809597.1 or NP_811694.1.
- H2O + Octadecenoyl-CoA (n-C18:1CoA) → CoA + H+ + Octadecenoate (n-C18:1) in the cytosol. Fatty-acid-CoA thioesterase (octadecenoate), no gene assigned.
- ATP [cytosol] + CoA [cytosol] + H+ [periplasm] + Hexanoate (n-C6:0) [periplasm] → AMP [cytosol] + H+ [cytosol] + Hexanoyl-CoA (n-C6:0CoA) [cytosol] + Diphosphate [cytosol]. Fatty-acid-CoA ligase (hexanoate transport via vectoral Co-A coupling), encoded by NP_809597.1 or NP_811694.1.
- H2O + Hexanoyl-CoA (n-C6:0CoA) → CoA + H+ + Hexanoate (n-C6:0) in the cytosol. Fatty-acid-CoA thioesterase (hexanoate), no gene assigned.
- ATP [cytosol] + CoA [cytosol] + H+ [periplasm] + Octanoate (n-C8:0) [periplasm] → AMP [cytosol] + H+ [cytosol] + Octanoyl-CoA (n-C8:0CoA) [cytosol] + Diphosphate [cytosol]. Fatty-acid-CoA ligase (octanoate transport via vectoral Co-A coupling), encoded by NP_809597.1 or NP_811694.1.
- H2O + Octanoyl-CoA (n-C8:0CoA) → CoA + H+ + Octanoate (n-C8:0) in the cytosol. Fatty-acid-CoA thioesterase (octanoate), no gene assigned.
- Acetyl-CoA + D-Glucosamine 1-phosphate → N-Acetyl-D-glucosamine 1-phosphate + CoA + H+ in the cytosol. Glucosamine-1-phosphate N-acetyltransferase (EC 2.3.1.157), encoded by NP_810546.1.
- N-Acetyl-D-glucosamine 1-phosphate + H+ + UTP → Diphosphate + UDP-N-acetyl-D-glucosamine in the cytosol. UDP-N-acetylglucosamine diphosphorylase (EC 2.7.7.23), encoded by NP_810546.1.
- Phosphoenolpyruvate + UDP-N-acetyl-D-glucosamine → Phosphate + UDP-N-acetyl-3-O-(1-carboxyvinyl)-D-glucosamine in the cytosol. UDP-N-acetylglucosamine 1-carboxyvinyltransferase (EC 2.5.1.7), encoded by NP_810918.1.
- H+ + NADPH + UDP-N-acetyl-3-O-(1-carboxyvinyl)-D-glucosamine → NADP+ + UDP-N-acetylmuramate in the cytosol. UDP-N-acetylenolpyruvoylglucosamine reductase (EC 1.3.1.98), encoded by NP_810281.1.
- L-Alanine + ATP + UDP-N-acetylmuramate → ADP + H+ + Phosphate + UDP-N-acetylmuramoyl-L-alanine in the cytosol. UDP-N-acetylmuramoyl-L-alanine synthetase (EC 6.3.2.8), encoded by NP_812359.1.
- ATP + D-Glutamate + UDP-N-acetylmuramoyl-L-alanine → ADP + H+ + Phosphate + UDP-N-acetylmuramoyl-L-alanyl-D-glutamate in the cytosol. UDP-N-acetylmuramoyl-L-alanyl-D-glutamate synthetase (EC 6.3.2.9), encoded by NP_812362.1.
- Meso-2,6-Diaminoheptanedioate + ATP + UDP-N-acetylmuramoyl-L-alanyl-D-glutamate → ADP + H+ + Phosphate + UDP-N-acetylmuramoyl-L-alanyl-D-gamma-glutamyl-meso-2,6-diaminopimelate in the cytosol. UDP-N-acetylmuramoyl-L-alanyl-D-glutamyl-meso-2,6-diaminopimelate synthetase (EC 6.3.2.13), encoded by NP_812364.1.
- CTP + D-Glucose 1-phosphate + H+ ⇌ Diphosphate + CDP-glucose in the cytosol. Alpha-D-glucose cytidylyltransferase (EC 2.7.7.33), encoded by NP_810264.1.
- CDP-glucose → H2O + CDP-4-dehydro-6-deoxy-D-glucose in the cytosol. CDP glucose 4 6 dehydratase (EC 4.2.1.45), no gene assigned.
- H+ + NADH + CDP-4-dehydro-6-deoxy-D-glucose → H2O + NAD+ + CDP-4-dehydro-3-6-dideoxy-D-glucose in the cytosol. CDP 4 dehydro 6 deoxyglucose reductase, no gene assigned.
- H+ + NADH + CDP-4-dehydro-3-6-dideoxy-D-glucose → NAD+ + CDP-abequose in the cytosol. CDP abequose synthase, no gene assigned.
- CDP-abequose + Undecaprenyl diphosphate galactose-rhamnose-mannose → CDP + H+ + Undecaprenyl diphosphate galactose-rhamnose-mannose-abequose in the cytosol. Abequosyl transferase, no gene assigned.
- Acetyl-CoA + Undecaprenyl diphosphate galactose-rhamnose-mannose-abequose → CoA + Undecaprenyl diphosphate galactose-rhamnose-mannose-abequose-acetyl in the cytosol. O-antigen Acetyl-Transferase, no gene assigned.
- DTTP + D-Glucose 1-phosphate + H+ → DTDPglucose + Diphosphate in the cytosol. Glucose-1-phosphate thymidylyltransferase (EC 2.7.7.24), encoded by NP_809376.1 or NP_810264.1 or NP_810930.1.
- DTDPglucose → DTDP-4-dehydro-6-deoxy-D-glucose + H2O in the cytosol. DTDPglucose 4,6-dehydratase (EC 4.2.1.46), encoded by NP_809379.1 or NP_810929.1.
- DTDP-4-dehydro-6-deoxy-D-glucose → DTDP-4-dehydro-6-deoxy-L-mannose in the cytosol. DTDP-4-dehydrorhamnose 3,5-epimerase (EC 5.1.3.13), encoded by NP_809377.1 or NP_809741.1 or NP_810251.1 or NP_810262.1.
- DTDP-4-dehydro-6-deoxy-L-mannose + H+ + NADPH → DTDP-L-rhamnose + NADP+ in the cytosol. DTDP-4-dehydrorhamnose reductase (EC 1.1.1.133), encoded by NP_809378.1 or NP_809638.1 or NP_810643.1.
- DTDP-L-rhamnose + Undecaprenyl diphosphate galactose → DTDP + H+ + Undecaprenyl diphosphate galactose-rhamnose in the cytosol. Rhamnosyl transferase, no gene assigned.
- GDP-D-mannose + Undecaprenyl diphosphate galactose-rhamnose → GDP + H+ + Undecaprenyl diphosphate galactose-rhamnose-mannose in the cytosol. Mannosyl transferase, no gene assigned.
- D-Fructose 6-phosphate + L-Glutamine → D-Glucosamine 6-phosphate + L-Glutamate in the cytosol. Glutamine-fructose-6-phosphate transaminase (EC 2.6.1.16), encoded by NP_809467.1 or NP_812512.1.
- D-Glucosamine 1-phosphate ⇌ D-Glucosamine 6-phosphate in the cytosol. Phosphoglucosamine mutase (EC 5.4.2.10), no gene assigned.
- D-Glutamate ⇌ L-Glutamate in the cytosol. Glutamate racemase (EC 5.1.1.3), encoded by NP_812633.1.
- H2O + 1D-myo-Inositol 1-phosphate → Myo-Inositol + Phosphate in the cytosol. Myo-inositol 1-phosphatase (EC 3.1.3.25), encoded by NP_811713.1.
- H2O + Undecaprenyl diphosphate → H+ + Phosphate + Undecaprenyl phosphate in the cytosol. Undecaprenyl-diphosphatase, encoded by NP_812124.1.
- 2 H+ + Undecaprenyl phosphate + UDPgalactose → UMP + Undecaprenyl diphosphate galactose in the cytosol. Undecaprenol-phosphate galactosephosphotransferase, no gene assigned.
- H2O + Undecaprenyl diphosphate → H+ + Phosphate + Undecaprenyl phosphate in the extracellular space. Undecaprenyl-diphosphatase (periplasm), encoded by NP_812124.1.
- H2O + 2 NAD+ + UDPglucose → 3 H+ + 2 NADH + UDP-D-glucuronate in the cytosol. UDPglucose 6-dehydrogenase (EC 1.1.1.22), encoded by NP_809512.1 or NP_809742.1 or NP_810254.1.
- GDP-D-mannose + H2O → GMP + 2 H+ + D-Mannose 1-phosphate in the cytosol. GDP-mannose phyrophosphatase (EC 3.6.1.21), no gene assigned.
- GDP + H+ + D-Mannose 1-phosphate → GDP-D-mannose + Phosphate in the cytosol. Mannose-1-phosphate guanylyltransferase (GDP) (EC 2.7.7.22), encoded by NP_809389.1 or NP_809471.1 or NP_811693.1.

Genes: NP_809043.1, NP_811293.1, NP_812682.1, NP_809035.1, NP_812270.1, NP_812745.1, NP_809597.1, NP_812624.1, NP_810468.1, NP_813099.1, NP_811694.1, NP_810546.1, NP_810264.1, NP_809376.1, NP_810930.1, NP_809467.1, NP_812512.1, NP_812633.1, NP_809389.1, NP_809471.1, NP_811693.1, NP_811713.1, NP_812363.1, NP_809377.1, NP_809741.1, NP_810251.1, NP_810262.1, NP_809378.1, NP_809638.1, NP_810643.1, NP_809379.1, NP_810929.1, NP_812364.1, NP_810918.1, NP_812360.1, NP_812362.1, NP_812359.1, NP_810281.1, NP_812124.1, NP_809512.1, NP_809742.1, NP_810254.1, NP_812555.1